AGORA2 Pseudomonas aeruginosa PADK2 CF510: Reactions with no subsystem
Organism: Pseudomonas aeruginosa PADK2 CF510
7 reactions and 6 genes.

reaction | equation | compartment | EC | gene rule | PMID
trans-cinnamate,NADPH:oxygen oxidoreductase (4-hydroxylating) | trans-Cinnamate + proton + Nicotinamide adenine dinucleotide phosphate - reduced + O2 -> trans-4-coumarate + Water + Nicotinamide adenine dinucleotide phosphate | cytoplasm | - | WP_003104713.1 | -
(-)-Ephedrine:NAD+ 2-oxidoreductase | Ephedrine + Nicotinamide adenine dinucleotide <-> 2 proton + Nicotinamide adenine dinucleotide - reduced + (R)-2-Methylimino-1-phenylpropan-1-ol | cytoplasm | - | CF510_RS38310 | -
(5Z,8Z,11Z,14Z,17Z)-eicosapentaenoate delta8,11-delta7,9-isomerase | timnodonic acid C20:5, n-3 <-> (5Z,7E,9E,14Z,17Z)-Eicosapentaenoate | cytoplasm | - | WP_003117652.1_B or WP_003117652.1_A | -
Delta 1-pyrroline-2-carboxylate reductase, reversible | Nicotinamide adenine dinucleotide + L-proline <-> 1-pyrroline-2-carboxylate + 2 proton + Nicotinamide adenine dinucleotide - reduced | cytoplasm | - | 1134459.3.1074.peg | -
trans-cinnamate,NADPH:oxygen oxidoreductase (4-hydroxylating) | Cinnamoyl-CoA + Nicotinamide adenine dinucleotide phosphate - reduced + O2 -> 4-coumaroyl-CoA(4-) + Water + Nicotinamide adenine dinucleotide phosphate | cytoplasm | - | WP_003104713.1 | -
UDP-D-xylose:zeatin O-beta-D-xylosyltransferase | trans-Zeatin + UDP-alpha-D-xylose(2-) <-> proton + O-beta-D-Xyloxylzeatin + UDP | cytoplasm | - | WP_003118091.1 | -
bio1 | 0.0079397 10-Formyltetrahydrofolate + 0.0079397 2-Demethylmenaquinone 8 + 0.0079397 5-Methyltetrahydrofolate + 0.0079397 acyl carrier protein + 0.0018061 Peptidoglycan polymer (n subunits) + 0.0079397 Adenosylcobalamin + 0.26756 L-alanine + 0.0079397 S-Adenosyl-L-methionine + 0.1934 L-arginine + 0.14833 L-asparagine + 0.14833 L-aspartate + 41.2914 ATP + 0.0079397 calcium(2+) + 0.0079397 Chloride + 0.0085871 cardiolipin (tetraoctadecanoyl, n-C18:0) + 0.0085871 cardiolipin (14-methyl-hexadecanoyl, anteiso-C17) + 0.0085871 cardiolipin (15-methyl-hexadecanoyl, iso-C17) + 0.0079397 Coenzyme A + 0.0079397 Co2+ + 0.025039 core oligosaccharide lipid A + 0.026124 CTP + 0.0079397 Cu2+ + 0.056954 L-cysteine + 0.0091086 dATP + 0.01776 dCTP + 0.01776 dGTP + DNA replication + 0.02504 dTDP-L-rhamnose + 0.0091086 dTTP + 0.0079397 Flavin adenine dinucleotide oxidized + 0.0079397 Fe2+ + 0.0079397 Fe3+ + 0.261 L-glutamine + 0.261 L-glutamate + 0.40933 Glycine + 0.0079397 Reduced glutathione + 0.042403 GTP + 41.257 proton + 0.081948 L-histidine + 0.27043 L-isoleucine + 0.0079397 potassium + 0.02504 KDO(2)-lipid IV(A) with laurate + 0.34746 L-leucine + 0.3237 L-lysine + 0.1135 L-methionine + 0.0079397 magnesium + 0.0079397 Mn2+ + 0.0079397 Menaquinone 8 + 0.0079397 Nicotinamide adenine dinucleotide + 0.0079397 Nicotinamide adenine dinucleotide phosphate + 0.0085871 phosphatidylethanolamine (dioctadecanoyl, n-C18:0) + 0.0085871 Phosphatidylethanolamine (14-methyl-hexadecanoyl, anteiso-C17) + 0.0085871 Phosphatidylethanolamine (15-methyl-hexadecanoyl, iso-C17) + 0.0085871 Phosphatidylglycerol (dioctadecanoyl, n-C18:0) + 0.0085871 Phosphatidylglycerol (14-methyl-hexadecanoyl, anteiso-C17) + 0.0085871 Phosphatidylglycerol (15-methyl-hexadecanoyl, iso-C17) + 0.17619 L-phenylalanine + 0.0079397 Protoheme + 0.16103 L-proline + Protein biosynthesis + 0.0079397 Putrescine + 0.0079397 Pyridoxal 5-phosphate + 0.0079397 Ubiquinone-8 + 0.0079397 Riboflavin + RNA transcription + 0.21675 L-serine + 0.0079397 Siroheme + 0.0079397 sulfate + 0.0079397 Spermidine + 0.0079397 5,6,7,8-Tetrahydrofolate + 0.0079397 Thiamine diphosphate + 0.18684 L-threonine + 0.054496 L-tryptophan + 0.11104 L-tyrosine + 0.0018061 Undecaprenyl diphosphate + 0.028225 UTP + 0.30772 L-valine + 0.0079397 Zinc -> 0.0072242 Peptidoglycan polymer (n-1 subunits) + 41.257 ADP + 0.0079397 apoprotein + Produced biomass + 0.0079397 Cobinamide + 0.0079397 5,6-Dimethylbenzimidazole + 45.354 Water + 41.2491 hydrogenphosphate + 0.18488 Diphosphate | cytoplasm | - | - | -

Genes: WP_003104713.1, CF510_RS38310, WP_003117652.1_B, WP_003117652.1_A, 1134459.3.1074.peg, WP_003118091.1